One subsystem of TRUNC_050 (petemeng/metagenomics-best-practices), a genome-scale metabolic model of an organism or community that the file does not name: 3 reactions.

- 2-Oxoglutarate + L-Leucine <-> L-Glutamate + 4MOP in the cytosol. L-Leucine:2-oxoglutarate aminotransferase (EC 2.6.1.42), no gene assigned.
- 2-Oxoglutarate + L-Valine <-> L-Glutamate + 3-Methyl-2-oxobutanoate in the cytosol. L-Valine:2-oxoglutarate aminotransferase (EC 2.6.1.42), no gene assigned.
- 2-Oxoglutarate + L-Isoleucine <-> L-Glutamate + 3MOP in the cytosol. L-Isoleucine:2-oxoglutarate aminotransferase (EC 2.6.1.42), no gene assigned.

Subsystem: L-leucine degradation V (oxidative Stickland reaction)